Oscillatoria-nigro-viridis (paromita98/RECONSTRUCTION-OF-GENOME-SCALE-METABOLIC-MODEL): 15-epi-lipoxin biosynthesis
Organism: an organism or community that the file does not name
3 reactions and 1 gene.

reaction | equation | compartment | EC | gene rule | PMID
Arachidonate:oxygen 5-oxidoreductase | O2 + Arachidonate => 5(S)-HPETE | cytosol | 1.13.11.34 | NC_019729_1_5997995_5999464 | -
arachidonate:oxygen 5-oxidoreductase | 5(S)-HPETE => H2O + LTA4 | cytosol | 1.13.11.34 | NC_019729_1_5997995_5999464 | -
Arachidonate 5-lipoxygenase | O2 + Arachidonate => H2O + LTA4 | cytosol | 1.13.11.34 | NC_019729_1_5997995_5999464 | -